PC (cumbof/muODE): formate assimilation into 5,10-methylenetetrahydrofolate
Organism: an organism or community that the file does not name
3 reactions and 2 genes.

- ATP + Formate + Tetrahydrofolate -> ADP + Phosphate + 10-Formyltetrahydrofolate in the cytosol. Formate:tetrahydrofolate ligase (ADP-forming) (EC 6.3.4.3), encoded by CP102288_1_507.
- H2O + 5-10-Methenyltetrahydrofolate <-> H+ + 10-Formyltetrahydrofolate in the cytosol. 5,10-Methenyltetrahydrofolate 5-hydrolase(decyclizing) (EC 3.5.4.9), encoded by CP102288_1_1411.
- NADP + 5-10-Methylenetetrahydrofolate <-> NADPH + 5-10-Methenyltetrahydrofolate in the cytosol. 5,10-methylenetetrahydrofolate:NADP+ oxidoreductase (EC 1.5.1.5), encoded by CP102288_1_1411.

Genes: CP102288_1_507, CP102288_1_1411